Brevundimonas-naejangsanensis (paromita98/RECONSTRUCTION-OF-GENOME-SCALE-METABOLIC-MODEL): NAD salvage pathway I (PNC VI cycle)
Organism: Brevundimonas naejangsanensis
11 reactions and 1 gene.

1. NAD+ phosphohydrolase, EC 3.6.1.9, 3.6.1.19
   H2O + NAD → 2 H+ + AMP + Nicotinamide ribonucleotide  (cytosol)

2. ATP:nicotinamide-nucleotide adenylyltransferase, EC 2.7.7.18
   ATP + Nicotinamide ribonucleotide ⇌ PPi + NAD  (cytosol)

3. NADP+ glycohydrolase, EC 3.2.2.14, 3.2.2.6
   H2O + NADP → Nicotinamide + ADPribose 2'-phosphate  (cytosol)

4. Nicotinamide amidohydrolase, EC 3.5.1.19
   H2O + Nicotinamide → NH3 + Niacin  (cytosol)

5. Nicotinate D-ribonucleotide:diphosphate phosphoribosyltransferase, EC 6.3.4.21, 2.4.2.11
   PRPP + Niacin → PPi + Nicotinate ribonucleotide  (cytosol)
   Genes: NZ_CP032707_1_521081_519774

6. ATP:nicotinamide-nucleotide adenylyltransferase, EC 2.7.7.18
   ATP + Nicotinate ribonucleotide ⇌ PPi + Deamido-NAD  (cytosol)

7. deamido-NAD+:ammonia ligase (AMP-forming), EC 6.3.5.1
   NH3 + ATP + Deamido-NAD → PPi + 2 H+ + AMP + NAD  (cytosol)

8. Deamido-NAD+:L-glutamine amido-ligase (AMP-forming), EC 6.3.5.1
   H2O + ATP + Deamido-NAD + L-Glutamine → PPi + 2 H+ + AMP + NAD + L-Glutamate  (cytosol)

9. Deamino-NAD+ nucleotidohydrolase, EC 3.6.1.9, 3.6.1.19
   H2O + Deamido-NAD → 2 H+ + AMP + Nicotinate ribonucleotide  (cytosol)

10. nicotinic acid mononucleotide pyrophosphorylase, EC 6.3.4.21, 2.4.2.11
   H2O + ATP + PRPP + Niacin → PPi + Phosphate + H+ + ADP + Nicotinate ribonucleotide  (cytosol)
   Genes: NZ_CP032707_1_521081_519774

11. NAD+ glycohydrolase, EC 3.2.2.14, 3.2.2.6
   H2O + NAD → H+ + Nicotinamide + ADPribose  (cytosol)